Clostridium difficile 630 (csbl/Jenior_CdifficileGENRE_2021): beta-Alanine metabolism
Organism: Clostridioides difficile 630
4 reactions and 4 genes.
The model file names no subsystems; reactions are grouped by the subsystem or pathway that their identifiers have in BiGG, VMH, KEGG or MetaCyc, so a group may be only a fragment of its pathway.

- beta-Alanyl-CoA <=> NH3 + Acrylyl-CoA in the cytosol. beta-alanyl-CoA ammonia-lyase (acryloyl-CoA-forming) (EC 4.3.1.6), encoded by 272563_._8_._peg_._2622.
- L-Aspartate + H+ => CO2 + beta-Alanine in the cytosol. L-aspartate 1-carboxy-lyase (beta-alanine-forming) (EC 4.1.1.11, 4.1.1.15), encoded by 272563_._8_._peg_._927.
- NADH + 2 H+ + beta-Alanine <=> H2O + NAD + 3-Aminopropanal in the cytosol. 3-aminopropanal:NAD+ oxidoreductase (EC 1.2.1.-, 1.2.1.19, 1.2.1.3), encoded by 272563_._8_._peg_._2321.
- ATP + beta-Alanine + Pantoate => PPi + AMP + 2 H+ + PAN in the cytosol. (R)-Pantoate:beta-alanine ligase (AMP-forming) (EC 6.3.2.1), encoded by 272563_._8_._peg_._1586.

Genes: 272563_._8_._peg_._2622, 272563_._8_._peg_._927, 272563_._8_._peg_._2321, 272563_._8_._peg_._1586